One subsystem of SRR9206030.asm1 (Gibbons-Lab/2021_microbiome_course_data), a genome-scale metabolic model of an organism or community that the file does not name: 14 reactions and 18 genes.
The model file names no subsystems; reactions are grouped by the subsystem or pathway that their identifiers have in BiGG, VMH, KEGG or MetaCyc, so a group may be only a fragment of its pathway.

reaction | equation | compartment | EC | gene rule | PMID
4-hydroxy-L-threonine aldolase | 4-Hydroxy-L-threonine <-> Glycolaldehyde + Glycine | cytosol | - | - | -
Glycine hydroxymethyltransferase, reversible | L-Serine + 5,6,7,8-Tetrahydrofolate <-> Glycine + H2O + 5,10-Methylenetetrahydrofolate | cytosol | 2.1.2.1 | k141_15_11 | -
Glycine C-acetyltransferase | Acetyl-CoA + Glycine <-> L-2-Amino-3-oxobutanoate + CoA | cytosol | 2.3.1.29, 2.3.1.37 | k141_112_149 | -
(S)-alpha-hydroxyglutarate dehydrogenase | (S)-2-Hydroxyglutarate + NAD+ <-> 2-Oxoglutarate + H+ + NADH | cytosol | 1.1.1.272, 1.1.1.399 | k141_70_184 | -
D-serine dehydrogenase | NADP+ + D-Serine <-> 2-Aminomalonate semialdehyde + H+ + NADPH | cytosol | - | k141_76_64 | -
L-serine dehydrogenase | NADP+ + L-Serine <-> 2-Aminomalonate semialdehyde + H+ + NADPH | cytosol | 1.1.1.276 | k141_76_64 | -
Glycerate kinase | ATP + (R)-Glycerate -> D-Glycerate 2-phosphate + ADP + H+ | cytosol | 2.7.1.165, 2.7.1.31 | k141_14_12 | -
Homoserine dehydrogenase  NADH   irreversible | L-Aspartate 4-semialdehyde + H+ + NADH -> L-Homoserine + NAD+ | cytosol | 1.1.1.3 | k141_27_259 | -
Phosphoglycerate dehydrogenase | 3-Phospho-D-glycerate + NAD+ -> 3-Phosphohydroxypyruvate + H+ + NADH | cytosol | 1.1.1.95 | k141_120_50 or k141_70_184 or k141_70_237 or k141_86_169 or (k141_120_50 and k141_70_184) | -
Phosphoserine transaminase | 3-Phosphohydroxypyruvate + L-Glutamate -> 2-Oxoglutarate + O-Phospho-L-serine | cytosol | 2.6.1.52 | k141_26_242 or k141_70_236 | -
Phosphoserine phosphatase (L-serine) | H2O + O-Phospho-L-serine -> Phosphate + L-Serine | cytosol | 3.1.3.3 | k141_81_274 | -
L-serine deaminase | L-Serine -> Ammonium + Pyruvate | cytosol | 4.3.1.15, 4.3.1.17, 4.3.1.19 | k141_19_8 or k141_34_83 | -
D-serine deaminase | D-Serine -> Ammonium + Pyruvate | cytosol | 4.3.1.18 | k141_19_8 | -
L-threonine dehydrogenase | NAD+ + L-Threonine -> L-2-Amino-3-oxobutanoate + H+ + NADH | cytosol | 1.1.1.103 | k141_112_150 or k141_73_204 or k141_73_31 or k141_87_68 | -

Subsystem: Glycine and Serine Metabolism